A KEGG organism pathway
Organism: Streptococcus sp. KHUD_015
Derived from the reference map by orthology, which does not show that the pathway is active here.
Only part of this genome's gene assignments is listed here.

Reactions:
* Acetyl-CoA => Malonyl-CoA. ATP + Acetyl-CoA + HCO3- <=> ADP + Orthophosphate + Malonyl-CoA (R00742, EC 6.4.1.2). Catalysed by acetyl-CoA carboxylase, biotin carboxylase subunit: accC (ACORHU_01995); acetyl-CoA carboxylase carboxyl transferase subunit beta: accD (ACORHU_02000).
* Phosphoenolpyruvate => Oxaloacetate. Orthophosphate + Oxaloacetate <=> H2O + Phosphoenolpyruvate + CO2 (R00345, EC 4.1.1.31). Catalysed by phosphoenolpyruvate carboxylase: ppc (ACORHU_03755).
* Acetyl-CoA <=> Acetyl phosphate. Acetyl-CoA + Orthophosphate <=> CoA + Acetyl phosphate (R00230, EC 2.3.1.8). Catalysed by phosphate acetyltransferase: pta (ACORHU_05565).

The pathway described above: Carbon fixation pathways in prokaryotes - Streptococcus sp. KHUD_015
KEGG pathway stku00720
Class: Metabolism > Energy metabolism
